Glutamate metabolism in Homo sapiens
Subsystem of Treg_SpecificModel_matlab (HelikarLab/COMO), a genome-scale metabolic model of Homo sapiens. It holds 7 reactions and 6 genes.

reaction | equation | compartment | EC | gene rule | PMID
Formation of 4-Hydroxy-Butyrate | Proton + Nicotinamide Adenine Dinucleotide - Reduced + Succinic Semialdehyde -> 4-Hydroxy-Butyrate + Nicotinamide Adenine Dinucleotide | mitochondrion | 2.3.1.9 | - | -
Glutamine synthetase | Adenosine Triphosphate + L-Glutamate + Ammonium -> Adenosine Diphosphate + L-Glutamine + Proton + Orthophosphate | cytoplasm | 6.3.1.2 | GLUL or LGSN | -
GTHO | Glutathione Disulfide (Oxidized Glutathione) + Proton + Nicotinamide Adenine Dinucleotide Phosphate - Reduced -> 2 Reduced Glutathione + Nicotinamide Adenine Dinucleotide Phosphate | cytoplasm | 1.8.1.7 | GSR | -
Glutathione oxidoreductase | Glutathione Disulfide (Oxidized Glutathione) + Proton + Nicotinamide Adenine Dinucleotide Phosphate - Reduced -> 2 Reduced Glutathione + Nicotinamide Adenine Dinucleotide Phosphate | mitochondrion | 1.8.1.7 | GSR | -
1 pyrroline 5 carboxylate dehydrogenase  mitochondrial | 1-Pyrroline-5-Carboxylate + 2 Water + Nicotinamide Adenine Dinucleotide -> L-Glutamate + Proton + Nicotinamide Adenine Dinucleotide - Reduced | mitochondrion | 1.5.1.12 | ALDH4A1 | -
Glutamate dehydrogenase (NADP), mitochondrial | L-Glutamate + Water + Nicotinamide Adenine Dinucleotide Phosphate <-> 2-Oxoglutarate + Proton + Nicotinamide Adenine Dinucleotide Phosphate - Reduced + Ammonium | mitochondrion | 1.4.1.4 | GLUD2 or GLUD1 | -
Succinate-semialdehyde:NADP+ oxidoreductase Glutamate metabolism / Tyrosine metabolism / Butanoate metabolism EC:1.2.1.16 | Water + Nicotinamide Adenine Dinucleotide Phosphate + Succinic Semialdehyde -> 2 Proton + Nicotinamide Adenine Dinucleotide Phosphate - Reduced + Succinate | mitochondrion | 1.2.1.16 | - | -